Pathway: Valine, leucine and isoleucine biosynthesis - Blautia producta
KEGG pathway bpro00290
Organism: Blautia producta (Prokaryotes > Bacteria > Clostridia > Blautia)
Derived from the reference map by orthology, which does not show that the pathway is active here.
Class: Metabolism > Amino acid metabolism

Valine/isoleucine biosynthesis, pyruvate => valine / 2-oxobutanoate => isoleucine (module M00019, complete in this genome)
(1) Pyruvate => (S)-2-Acetolactate. (S)-2-Acetolactate + CO2 <=> 2 Pyruvate (R00226, EC 2.2.1.6). Catalysed by acetolactate synthase I/II/III large subunit: ilvB_1 (PMF13cell1_02507), ilvB_2 (PMF13cell1_04618); acetolactate synthase I/III small subunit: ilvH_1 (PMF13cell1_02506), ilvH_2 (PMF13cell1_03605).
(2) (S)-2-Acetolactate <=> 3-Hydroxy-3-methyl-2-oxobutanoic acid (R05071, EC 1.1.1.86). Catalysed by ketol-acid reductoisomerase: ilvC (PMF13cell1_03606).
(3) 3-Hydroxy-3-methyl-2-oxobutanoic acid <=> (R)-2,3-Dihydroxy-3-methylbutanoate. (R)-2,3-Dihydroxy-3-methylbutanoate + NADP+ <=> 3-Hydroxy-3-methyl-2-oxobutanoic acid + NADPH + H+ (R04440, EC 1.1.1.86). Catalysed by ketol-acid reductoisomerase: ilvC.
* Alternative to steps 2-3: (S)-2-Acetolactate => (R)-2,3-Dihydroxy-3-methylbutanoate. (R)-2,3-Dihydroxy-3-methylbutanoate + NADP+ <=> (S)-2-Acetolactate + NADPH + H+ (R04439, EC 1.1.1.86). Catalysed by ketol-acid reductoisomerase: ilvC.
(4) (R)-2,3-Dihydroxy-3-methylbutanoate => 3-Methyl-2-oxobutanoic acid. (R)-2,3-Dihydroxy-3-methylbutanoate <=> 3-Methyl-2-oxobutanoic acid + H2O (R04441, EC 4.2.1.9). Catalysed by dihydroxy-acid dehydratase: ilvD_1 (PMF13cell1_01066), ilvD_4 (PMF13cell1_04619).
(5) 3-Methyl-2-oxobutanoic acid => L-Valine. L-Valine + 2-Oxoglutarate <=> 3-Methyl-2-oxobutanoic acid + L-Glutamate (R01214, EC 2.6.1.42). Catalysed by branched-chain amino acid aminotransferase: ilvE (PMF13cell1_02137).
(6) New starting compound: 2-Oxobutanoate => (S)-2-Aceto-2-hydroxybutanoate. Pyruvate + 2-Oxobutanoate <=> (S)-2-Aceto-2-hydroxybutanoate + CO2 (R08648, EC 2.2.1.6). Catalysed by acetolactate synthase I/II/III large subunit: ilvB_1, ilvB_2; acetolactate synthase I/III small subunit: ilvH_1, ilvH_2.
(7) (S)-2-Aceto-2-hydroxybutanoate <=> (R)-3-Hydroxy-3-methyl-2-oxopentanoate (R05069, EC 1.1.1.86). Catalysed by ketol-acid reductoisomerase: ilvC.
(8) (R)-3-Hydroxy-3-methyl-2-oxopentanoate <=> (R)-2,3-Dihydroxy-3-methylpentanoate. (R)-2,3-Dihydroxy-3-methylpentanoate + NADP+ <=> (R)-3-Hydroxy-3-methyl-2-oxopentanoate + NADPH + H+ (R05068, EC 1.1.1.86). Catalysed by ketol-acid reductoisomerase: ilvC.
(9) (R)-2,3-Dihydroxy-3-methylpentanoate => (S)-3-Methyl-2-oxopentanoic acid. (R)-2,3-Dihydroxy-3-methylpentanoate <=> (S)-3-Methyl-2-oxopentanoic acid + H2O (R05070, EC 4.2.1.9). Catalysed by dihydroxy-acid dehydratase: ilvD_1, ilvD_4.
(10) (S)-3-Methyl-2-oxopentanoic acid => L-Isoleucine. L-Isoleucine + 2-Oxoglutarate <=> (S)-3-Methyl-2-oxopentanoic acid + L-Glutamate (R02199, EC 2.6.1.42). Catalysed by branched-chain amino acid aminotransferase: ilvE.

Leucine biosynthesis, 2-oxoisovalerate => 2-oxoisocaproate (module M00432, complete in this genome)
(1) 3-Methyl-2-oxobutanoic acid + Acetyl-CoA => alpha-Isopropylmalate. alpha-Isopropylmalate + CoA <=> Acetyl-CoA + 3-Methyl-2-oxobutanoic acid + H2O (R01213, EC 2.3.3.13). Catalysed by 2-isopropylmalate synthase: leuA_1 (PMF13cell1_03622).
(2) alpha-Isopropylmalate <=> (2R,3S)-3-Isopropylmalate. alpha-Isopropylmalate <=> 2-Isopropylmaleate + H2O (R03968, EC 4.2.1.33). Catalysed by 3-isopropylmalate/(R)-2-methylmalate dehydratase large subunit: dmdA_2 (PMF13cell1_03608); 3-isopropylmalate/(R)-2-methylmalate dehydratase small subunit: DmdB (PMF13cell1_03609). Then: (2R,3S)-3-Isopropylmalate <=> 2-Isopropylmaleate + H2O (R04001, EC 4.2.1.33). Catalysed by 3-isopropylmalate/(R)-2-methylmalate dehydratase large subunit: dmdA_2; 3-isopropylmalate/(R)-2-methylmalate dehydratase small subunit: DmdB.
(3) (2R,3S)-3-Isopropylmalate => 4-Methyl-2-oxopentanoate. (2R,3S)-3-Isopropylmalate + NAD+ <=> (2S)-2-Isopropyl-3-oxosuccinate + NADH + H+ (R04426, EC 1.1.1.85). Catalysed by 3-isopropylmalate dehydrogenase: leuB (PMF13cell1_04620). Then: 4-Methyl-2-oxopentanoate + CO2 <=> (2S)-2-Isopropyl-3-oxosuccinate (R01652). Non-enzymatic.

Isoleucine biosynthesis, pyruvate => 2-oxobutanoate (module M00535, partly present)
(1) Pyruvate => (R)-2-Methylmalate. Reaction R07399. No gene is listed for this step.
(2) (R)-2-Methylmalate => 2-Methylmaleate. (R)-2-Methylmalate <=> 2-Methylmaleate + H2O (R03896, EC 4.2.1.35). Catalysed by 3-isopropylmalate/(R)-2-methylmalate dehydratase large subunit: dmdA_2; 3-isopropylmalate/(R)-2-methylmalate dehydratase small subunit: DmdB.
(3) 2-Methylmaleate => D-erythro-3-Methylmalate. 2-Methylmaleate + H2O <=> D-erythro-3-Methylmalate (R03898, EC 4.2.1.35). Catalysed by 3-isopropylmalate/(R)-2-methylmalate dehydratase large subunit: dmdA_2; 3-isopropylmalate/(R)-2-methylmalate dehydratase small subunit: DmdB.
(4) D-erythro-3-Methylmalate => 2-Oxobutanoate. 2-Oxobutanoate + CO2 + NADH + H+ <=> D-erythro-3-Methylmalate + NAD+ (R00994, EC 1.1.1.85). Catalysed by 3-isopropylmalate dehydrogenase: leuB.

Further reactions
* L-Threonine => 2-Oxobutanoate. L-Threonine <=> 2-Oxobutanoate + Ammonia (R00996, EC 4.3.1.19). Catalysed by threonine dehydratase: tdcB (PMF13cell1_04360).
* 3-Methyl-2-oxobutanoic acid <=> L-Valine. L-Valine + Pyruvate <=> 3-Methyl-2-oxobutanoic acid + L-Alanine (R01215, EC 2.6.1.66). Catalysed by alanine-synthesizing transaminase: alaA (PMF13cell1_04880).
* L-Leucine <=> 4-Methyl-2-oxopentanoate. L-Leucine + 2-Oxoglutarate <=> 4-Methyl-2-oxopentanoate + L-Glutamate (R01090, EC 2.6.1.42). Catalysed by branched-chain amino acid aminotransferase: ilvE.

Modules complete in this genome
* Valine/isoleucine biosynthesis, pyruvate => valine / 2-oxobutanoate => isoleucine (M00019)
* Isoleucine biosynthesis, threonine => 2-oxobutanoate => isoleucine (M00570)
* Leucine biosynthesis, 2-oxoisovalerate => 2-oxoisocaproate (M00432)
